Aromatic Compound degradation in an organism or community that the file does not name
Subsystem of lane121s003979_bin.1.s (franciscozorrilla/soil_auxo), a genome-scale metabolic model of an organism or community that the file does not name. It holds 3 reactions and 2 genes.
The model file names no subsystems; reactions are grouped by the subsystem or pathway that their identifiers have in BiGG, VMH, KEGG or MetaCyc, so a group may be only a fragment of its pathway.

1. Benzaldehyde dehydrogenase, EC 1.2.1.28, 1.2.1.29
   Benzaldehyde + H2O + Nicotinamide adenine dinucleotide ⇌ Benzoate + 2 H+ + Nicotinamide adenine dinucleotide - reduced  (cytosol)
   Genes: NODE_9_length_197135_cov_97_784292_174

2. 2-[hydroxy(phenyl)methyl]-succinyl-CoA dehydrogenase
   (Hydroxymethylphenyl)succinyl-CoA + Nicotinamide adenine dinucleotide ⇌ H+ + Nicotinamide adenine dinucleotide - reduced + O-Succinylbenzoyl-CoA  (cytosol)
   Genes: NODE_11_length_179706_cov_127_741417_10

3. 4-hydroxybenzaldehyde dehydrogenase, EC 1.2.1.28, 1.2.1.64
   4-Hydroxybenzaldehyde + H2O + Nicotinamide adenine dinucleotide ⇌ 4-Hydroxybenzoate + 2 H+ + Nicotinamide adenine dinucleotide - reduced  (cytosol)
   Genes: NODE_9_length_197135_cov_97_784292_174

Genes: NODE_9_length_197135_cov_97_784292_174, NODE_11_length_179706_cov_127_741417_10